ROS in an organism or community that the file does not name
Subsystem of core_model_RS (Subasree514/Flux_Simulations), a genome-scale metabolic model of an organism or community that the file does not name. It holds 45 reactions.

1. ho2:nadh
   NADH + H+ + 2 Hydroperoxyl Radical -> 2 HYDROGEN-PEROXIDE + NAD  (cytoplasm)

2. ho2:nadph
   NADPH + H2O + 2 Hydroperoxyl Radical -> 2 HYDROGEN-PEROXIDE + NADP + Hydroxide Ion  (cytoplasm)

3. Hydroperoxyl formation,Mitochondrial
   H+ + SUPER-OXIDE <-> Hydroperoxyl Radical  (mitochondrion)

4. h2o2:oh_rad,Mitochondrial
   HYDROGEN-PEROXIDE + Hydroxyl Radical <-> H2O + Hydroperoxyl Radical  (mitochondrion)

5. Superoxide Dismutase,Mitochondrial, EC 1.15.1.1
   2 H+ + 2 SUPER-OXIDE -> HYDROGEN-PEROXIDE + OXYGEN-MOLECULE  (mitochondrion)

6. fe2:h2o2,Mitochondrial
   HYDROGEN-PEROXIDE + Iron (Fe2+) -> FeIII + Hydroxide Ion + Hydroxyl Radical  (mitochondrion)

7. fe3:o2s,Mitochondrial
   FeIII + SUPER-OXIDE -> OXYGEN-MOLECULE + Iron (Fe2+)  (mitochondrion)

8. cu:h2o2,Mitochondrial
   HYDROGEN-PEROXIDE + Cu+ -> Hydroxide Ion + Hydroxyl Radical + Cu2+  (mitochondrion)

9. cu2:o2s,Mitochondrial
   Cu2+ + SUPER-OXIDE -> OXYGEN-MOLECULE + Cu+  (mitochondrion)

10. Haber-Weiss reaction,Mitochondrial
   HYDROGEN-PEROXIDE + SUPER-OXIDE -> OXYGEN-MOLECULE + Hydroxide Ion + Hydroxyl Radical  (mitochondrion)

11. Superoxide Dismutase,Peroxisomal, EC 1.15.1.1
   2 H+ + 2 SUPER-OXIDE -> HYDROGEN-PEROXIDE + OXYGEN-MOLECULE  (peroxisome)

12. fe2:h2o2,Peroxisomal
   HYDROGEN-PEROXIDE + Iron (Fe2+) -> FeIII + Hydroxide Ion + Hydroxyl Radical  (peroxisome)

13. fe3:o2s,Peroxisomal
   FeIII + SUPER-OXIDE -> OXYGEN-MOLECULE + Iron (Fe2+)  (peroxisome)

14. cu:h2o2,Peroxisomal
   HYDROGEN-PEROXIDE + Cu+ -> Hydroxide Ion + Hydroxyl Radical + Cu2+  (peroxisome)

15. cu2:o2s,Peroxisomal
   Cu2+ + SUPER-OXIDE -> OXYGEN-MOLECULE + Cu+  (peroxisome)

16. Ascorbate with Superoxide,Peroxisomal
   SUPER-OXIDE + L-Ascorbate <-> Hydroperoxyl + Monodehydroascorbate  (peroxisome)

17. Superoxide Dismutase,Apoplastic, EC 1.15.1.1
   2 H+ + 2 SUPER-OXIDE -> OXYGEN-MOLECULE + HYDROGEN-PEROXIDE  (extracellular)

18. fe2:h2o2,Apoplastic
   Iron (Fe2+) + HYDROGEN-PEROXIDE -> FeIII + Hydroxide Ion + Hydroxyl Radical  (extracellular)

19. cu:h2o2,Apoplastic
   HYDROGEN-PEROXIDE + Cu+ -> Hydroxide Ion + Hydroxyl Radical + Cu2+  (extracellular)

20. NADH oxidase,Membrane, EC 1.6.3.1
   NADH + OXYGEN-MOLECULE + H+ -> HYDROGEN-PEROXIDE + NAD  (cytoplasm) Closed in the default model.

21. NADPH oxidase,Membrane, EC 1.6.3.1
   NADPH + OXYGEN-MOLECULE + H+ -> HYDROGEN-PEROXIDE + NADP  (cytoplasm) Closed in the default model.

22. Superoxide Dismutase,Nucleus, EC 1.15.1.1
   2 H+ + 2 SUPER-OXIDE -> OXYGEN-MOLECULE + HYDROGEN-PEROXIDE  (nucleus)

23. Hydroperoxyl formation,Chloroplastic
   H+ + SUPER-OXIDE <-> Hydroperoxyl Radical  (plastid)

24. h2o2:oh_rad,Chlorplastic
   HYDROGEN-PEROXIDE + Hydroxyl Radical <-> H2O + Hydroperoxyl Radical  (plastid)

25. ho2:o2s, Chloroplastic
   SUPER-OXIDE + H2O + Hydroperoxyl Radical -> HYDROGEN-PEROXIDE + OXYGEN-MOLECULE + Hydroxide Ion  (plastid)

26. fe2:h2o2,Chloroplastic
   HYDROGEN-PEROXIDE + Iron (Fe2+) -> FeIII + Hydroxide Ion + Hydroxyl Radical  (plastid)

27. fe3:o2s,Chloroplastic
   SUPER-OXIDE + FeIII -> OXYGEN-MOLECULE + Iron (Fe2+)  (plastid)

28. cu:h2o2,Chloroplastic
   HYDROGEN-PEROXIDE + Cu+ -> Hydroxide Ion + Hydroxyl Radical + Cu2+  (plastid)

29. cu2:o2s,Chloroplastic
   SUPER-OXIDE + Cu2+ -> OXYGEN-MOLECULE + Cu+  (plastid)

30. Cu:o2s,Chloroplastic
   2 H+ + SUPER-OXIDE + Cu+ -> HYDROGEN-PEROXIDE + Cu2+  (plastid)

31. o2s:ascb,Chloroplastic
   L-Ascorbate + H+ + SUPER-OXIDE -> monodehydroascorbate radical + HYDROGEN-PEROXIDE  (plastid)

32. o2s reaction
   Cytochromes C Oxidized [mitochondrion innermembrane interacting with cristal space] + SUPER-OXIDE [mitochondrion] -> Cytochromes C Reduced [mitochondrion innermembrane interacting with cristal space] + OXYGEN-MOLECULE [mitochondrion]

33. o2s reaction
   Oxidized_Plastocyanins + SUPER-OXIDE -> OXYGEN-MOLECULE + Plastocyanin_Reduced  (plastid)

34. o2s reaction
   OXYGEN-MOLECULE + Semiubiquinone <-> SUPER-OXIDE + UBIQUINONE  (cytoplasm)

35. Riboflavine_semiquinone:o2s
   SUPER-OXIDE + Riboflavin -> OOH- + Riboflavine semiquinone (Oxidised)  (cytoplasm)

36. Ascorbate with Superoxide,Cytoplasmic
   SUPER-OXIDE + L-Ascorbate <-> OOH- + Monodehydroascorbate  (cytoplasm)

37. alpha-tocopherolquinone formation
   Singlet oxygen + (+)-Alpha-Tocopherol -> alpha-tocopherolquinone  (cytoplasm)

38. nadph:o2,Vacuolar
   NADH + 2 OXYGEN-MOLECULE -> H+ + NAD+ + 2 SUPER-OXIDE  (vacuole) Closed in the default model.

39. Superoxide Dismutase, Vacuolar
   2 H+ + 2 SUPER-OXIDE -> HYDROGEN-PEROXIDE + OXYGEN-MOLECULE  (vacuole) Closed in the default model.

40. RS_HOBr, Vacuolar
   H+ + HYDROGEN-PEROXIDE + Bromide ion -> H2O + Hypoborous acid  (vacuole)

41. RS_HOI, Vacuolar
   H+ + HYDROGEN-PEROXIDE + Iodide ion -> H2O + Hydroiodide  (vacuole)

42. RS_HOCNS, Vacuolar
   H+ + HYDROGEN-PEROXIDE + Thiocyanate -> H2O + Isothiocyanate  (vacuole)

43. Peroxidase 3,Vacuolar, EC 1.11.1.7
   Methanol + HYDROGEN-PEROXIDE -> 2 H2O + Formaldehyde  (vacuole)

44. NADPH oxidase, Vacuolar, EC 1.6.3.1
   H+ + NADPH + OXYGEN-MOLECULE <-> NADP+ + HYDROGEN-PEROXIDE  (vacuole)

45. NADH oxidase,Vacuolar, EC 1.6.3.1
   H+ + NADH + OXYGEN-MOLECULE -> NAD+ + HYDROGEN-PEROXIDE  (vacuole)